Pathway: Base excision repair - Mesorhizobium sp. WSM4904
KEGG pathway mews03410
Organism: Mesorhizobium sp. WSM4904 (Prokaryotes > Bacteria > Alphaproteobacteria > Mesorhizobium)
The steps and any description are KEGG's general ones. This genome's genes are matched to them by orthology.
Only part of this genome's gene assignments is listed here.
Class: Genetic Information Processing > Replication and repair

Base excision repair (BER) is the predominant DNA damage repair pathway for the processing of small base lesions, derived from oxidation and alkylation damages. BER is normally defined as DNA repair initiated by lesion-specific DNA glycosylases and completed by either of the two sub-pathways: short-patch BER where only one nucleotide is replaced and long-patch BER where 2-13 nucleotides are replaced. Each sub-pathway of BER relies on the formation of protein complexes that assemble at the site of the DNA lesion and facilitate repair in a coordinated fashion. This process of complex formation appears to provide an increase in specificity and efficiency to the BER pathway, thereby facilitating the maintenance of genome integrity by preventing the accumulation of highly toxic repair intermediates.

Genes:
* ligA (QAZ47_16520): DNA ligase (NAD+) [K01972; EC 6.5.1.2]
* polA (QAZ47_10295): DNA polymerase I [K02335; EC 2.7.7.7]
* mutY (QAZ47_28355): A/G-specific adenine glycosylase [K03575; EC 3.2.2.31]
* recJ (QAZ47_18475): single-stranded-DNA-specific exonuclease [K07462; EC 3.1.-.-]
* mutM (QAZ47_32055): formamidopyrimidine-DNA glycosylase [K10563; EC 3.2.2.23, 4.2.99.18]
* nth (QAZ47_10590): endonuclease III [K10773; EC 3.2.2.-, 4.2.99.18]
